A KEGG organism pathway
Organism: Aneurinibacillus sp. Ricciae_BoGa-3 (Prokaryotes > Bacteria > Bacilli > Aneurinibacillus)
Derived from the reference map by orthology, which does not show that the pathway is active here.
Only part of this genome's gene assignments is listed here.

[Reaction sequence 1 (genes listed for only part of it)]
1. Sulfate => Adenylyl sulfate. ATP + Sulfate <=> Diphosphate + Adenylyl sulfate (R00529, EC 2.7.7.4). Catalysed by sulfate adenylyltransferase: sat (PP175_05005).
2. Adenylyl sulfate => 3'-Phosphoadenylyl sulfate. ATP + Adenylyl sulfate <=> ADP + 3'-Phosphoadenylyl sulfate (R00509, EC 2.7.1.25). Catalysed by adenylylsulfate kinase: cysC (PP175_05010).
3. 3'-Phosphoadenylyl sulfate => Sulfite. Reaction R02021.
4. Sulfite => Hydrogen sulfide. Hydrogen sulfide + 3 NADP+ + 3 H2O <=> Sulfite + 3 NADPH + 3 H+ (R00858, EC 1.8.1.2). Catalysed by sulfite reductase (NADPH) hemoprotein beta-component: cysI (PP175_12455).

[Further reactions]
* Hydrogen sulfide => L-Cysteine. O-Acetyl-L-serine + Hydrogen sulfide <=> L-Cysteine + Acetate (R00897, EC 2.5.1.47). Catalysed by cysteine synthase: cysK (PP175_00880), cysK (PP175_04185), cysK (PP175_09945).

Name of this pathway: Sulfur cycle - Aneurinibacillus sp. Ricciae_BoGa-3
KEGG pathway aneu01320
Class: Pathway map

[Modules complete in this genome]
* Cysteine biosynthesis, serine => cysteine (M00021)
* Assimilatory sulfate reduction, sulfate => H2S (M00176)
